2702.185 (emmamglass/Gardnerella_Pangenome): Pantothenate and CoA biosynthesis
Organism: Gardnerella vaginalis
8 reactions and 6 genes.
The model file names no subsystems; reactions are grouped by the subsystem or pathway that their identifiers have in BiGG, VMH, KEGG or MetaCyc, so a group may be only a fragment of its pathway.
Gene identifiers with a prefix, such as gvh:HMPREF9231_0309, appear to be sequence matches in KEGG and can belong to other species.

1. CoA:apo-[acyl-carrier-protein] pantetheinephosphotransferase, EC 2.7.8.-, 2.7.8.7
   apo-ACP + CoA <-> ACP + Adenosine 3-5-bisphosphate  (cytosol)
   Genes: gvh:HMPREF9231_0309

2. (R)-Pantoate:NADP+ 2-oxidoreductase, EC 1.1.1.169
   Pantoate + NADP <-> 2-Dehydropantoate + NADPH + H+  (cytosol)
   Genes: gvg:HMPREF0421_20203

3. Acetolactate Synthase, EC 2.2.1.6
   2 Pyruvate + H+ -> ALCTT + CO2  (cytosol)
   Genes: gvg:HMPREF0421_20896

4. ATP:pantothenate 4'-phosphotransferase, EC 2.7.1.33, 2.7.1.34
   Pantetheine + ATP <-> Phosphopantetheine + ADP + H+  (cytosol)
   Genes: gvh:HMPREF9231_0649

5. Pantetheine-Phosphate Adenylyltransferase, EC 2.7.7.3
   ATP + Phosphopantetheine -> PPi + Dephospho-CoA  (cytosol)
   Genes: gvh:HMPREF9231_0402

6. Dephospho-Coa Kinase, EC 2.7.1.24
   Dephospho-CoA + ATP -> CoA + ADP + H+  (cytosol)
   Genes: gvh:HMPREF9231_0594

7. ATP:pantothenate 4'-phosphotransferase, EC 2.7.1.33
   PAN + ATP <-> 4-phosphopantothenate + ADP + H+  (cytosol)
   Genes: gvh:HMPREF9231_0649

8. ATP:pantothenate 4'-phosphotransferase, EC 2.7.1.33
   N-Pantothenoylcysteine + ATP <-> (R)-4'-Phosphopantothenoyl-L-cysteine + ADP + H+  (cytosol)
   Genes: gvh:HMPREF9231_0649